Reactions with no subsystem in an organism or community that the file does not name (part 1 of 3)
Subsystem of Aliivibrio_sp_A11_bc57_testmultiplegenomes (TheMEMOLab/SalmonMicrobialGenomeAtlas_SMGA), a genome-scale metabolic model of an organism or community that the file does not name. It holds 309 reactions and 248 genes.

1. ferrocytochrome c hydrogen peroxide oxidoreductase (R_rxn00014), EC 1.11.1.5
   2 H2O + 2 Ferricytochrome c-553 → 2 H+ + Hydrogen peroxide + 2 Ferrocytochrome c-553  (cytosol)
   Genes: Aliivibrio_sp._A11_bc57__testmultiplegenomes.RAST.CDS.3284

2. Acetamide amidohydrolase (R_rxn00231), EC 3.5.1.4
   H2O + Acetamide → Ammonium + Acetate  (cytosol)
   Genes: Aliivibrio_sp._A11_bc57__testmultiplegenomes.RAST.CDS.1889

3. ATP D fructose 6 phosphotransferase (R_rxn00547), EC 2.7.1.1, 2.7.1.4
   ATP + D-Fructose → H+ + ADP + D-Fructose 6-phosphate  (cytosol)
   Genes: Aliivibrio_sp._A11_bc57__testmultiplegenomes.RAST.CDS.4167

4. D glucose 6 phosphate aldose ketose isomerase (R_rxn00558), EC 5.3.1.9
   D-Glucose 6-phosphate ⇌ D-Fructose 6-phosphate  (cytosol)
   Genes: Aliivibrio_sp._A11_bc57__testmultiplegenomes.RAST.CDS.1975

5. D mannose 6 phosphate aldose ketose isomerase (R_rxn00559), EC 5.3.1.8
   D-Mannose 6-phosphate ⇌ D-Fructose 6-phosphate  (cytosol)
   Genes: Aliivibrio_sp._A11_bc57__testmultiplegenomes.RAST.CDS.911 or Aliivibrio_sp._A11_bc57__testmultiplegenomes.RAST.CDS.3430 or Aliivibrio_sp._A11_bc57__testmultiplegenomes.RAST.CDS.2935 or Aliivibrio_sp._A11_bc57__testmultiplegenomes.RAST.CDS.2934

6. Lactose galactohydrolase (R_rxn00816), EC 3.2.1.108, 3.2.1.23
   H2O + Lactose ⇌ D-Glucose + D-Galactose  (cytosol)
   Genes: Aliivibrio_sp._A11_bc57__testmultiplegenomes.RAST.CDS.3391

7. Amylomaltase maltohexaose (R_rxn08129), EC 2.4.1.25
   Maltose + Maltohexaose ⇌ D-Glucose + Maltoheptaose  (cytosol)
   Genes: Aliivibrio_sp._A11_bc57__testmultiplegenomes.RAST.CDS.3966

8. Cystathionine L homocysteine lyase deaminating (R_rxn00950), EC 4.4.1.8
   H2O + L-Cystathionine → Pyruvate + Ammonium + L-Homocysteine  (cytosol)
   Genes: Aliivibrio_sp._A11_bc57__testmultiplegenomes.RAST.CDS.1019

9. CTP pyruvate 2 O phosphotransferase (R_rxn00411), EC 2.7.1.40
   Pyruvate + CTP → H+ + Phosphoenolpyruvate + CDP  (cytosol)
   Genes: Aliivibrio_sp._A11_bc57__testmultiplegenomes.RAST.CDS.3618 or Aliivibrio_sp._A11_bc57__testmultiplegenomes.RAST.CDS.2559

10. ribonucleoside diphosphate reductase CDP glutaredoxin (R_rxn09233)
   CDP + grxr ⇌ H2O + DCDP + grxo  (cytosol)
   Genes: Aliivibrio_sp._A11_bc57__testmultiplegenomes.RAST.CDS.1345 or Aliivibrio_sp._A11_bc57__testmultiplegenomes.RAST.CDS.439

11. phosphoadenylyl sulfate reductase glutaredoxin (R_rxn09069), EC 1.8.4.8
   3'-Phosphoadenylyl sulfate + grxr ⇌ H+ + Adenosine 3',5'-bisphosphate + Sulfite + grxo  (cytosol)
   Genes: Aliivibrio_sp._A11_bc57__testmultiplegenomes.RAST.CDS.439 or Aliivibrio_sp._A11_bc57__testmultiplegenomes.RAST.CDS.1345

12. ribonucleoside diphosphate reductase ADP glutaredoxin (R_rxn09231)
   ADP + grxr ⇌ H2O + DADP + grxo  (cytosol)
   Genes: Aliivibrio_sp._A11_bc57__testmultiplegenomes.RAST.CDS.439 or Aliivibrio_sp._A11_bc57__testmultiplegenomes.RAST.CDS.1345

13. Guanylate kinase (R_rxn09562)
   H+ + GMP + DATP ⇌ GDP + DADP  (cytosol)
   Genes: Aliivibrio_sp._A11_bc57__testmultiplegenomes.RAST.CDS.2154

14. ribonucleoside diphosphate reductase UDP glutaredoxin (R_rxn09234)
   UDP + grxr ⇌ H2O + DUDP + grxo  (cytosol)
   Genes: Aliivibrio_sp._A11_bc57__testmultiplegenomes.RAST.CDS.439 or Aliivibrio_sp._A11_bc57__testmultiplegenomes.RAST.CDS.1345

15. Adenosine 3 5 bisphosphate 3 phosphohydrolase (R_rxn00137), EC 3.1.3.7
   H2O + Adenosine 3',5'-bisphosphate → Phosphate + AMP  (cytosol)
   Genes: Aliivibrio_sp._A11_bc57__testmultiplegenomes.RAST.CDS.2364

16. UTP pyruvate 2 O phosphotransferase (R_rxn00460), EC 2.7.1.40
   Pyruvate + UTP → H+ + UDP + Phosphoenolpyruvate  (cytosol)
   Genes: Aliivibrio_sp._A11_bc57__testmultiplegenomes.RAST.CDS.2559 or Aliivibrio_sp._A11_bc57__testmultiplegenomes.RAST.CDS.3618

17. 3 Phospho D glyceroyl phosphate phosphohydrolase (R_rxn01103), EC 3.6.1.7
   H2O + 3-Phospho-D-glyceroyl phosphate → H+ + Phosphate + 3-Phospho-D-glycerate  (cytosol)
   Genes: Aliivibrio_sp._A11_bc57__testmultiplegenomes.RAST.CDS.579

18. Acetyl CoA maltose O acetyltransferase (R_rxn01133), EC 2.3.1.79
   Acetyl-CoA + Maltose → Coenzyme A + Acetyl-maltose  (cytosol)
   Genes: Aliivibrio_sp._A11_bc57__testmultiplegenomes.RAST.CDS.820

19. Dihydrolipoamide NAD plus oxidoreductase (R_rxn01241), EC 1.8.1.4
   Nicotinamide adenine dinucleotide + Dihydrolipoamide ⇌ H+ + Nicotinamide adenine dinucleotide - reduced + Lipoamide  (cytosol)
   Genes: Aliivibrio_sp._A11_bc57__testmultiplegenomes.RAST.CDS.2516 or Aliivibrio_sp._A11_bc57__testmultiplegenomes.RAST.CDS.2636

20. 3 Hydroxy 2 methylpropanoate NAD plus oxidoreductase (R_rxn01480), EC 1.1.1.31
   Nicotinamide adenine dinucleotide + 3-Hydroxy-2-methylpropanoate ⇌ H+ + Nicotinamide adenine dinucleotide - reduced + 2-Methyl-3-oxopropanoate  (cytosol)
   Genes: Aliivibrio_sp._A11_bc57__testmultiplegenomes.RAST.CDS.195 or Aliivibrio_sp._A11_bc57__testmultiplegenomes.RAST.CDS.2235

21. O Succinylbenzoyl CoA 1 4 dihydroxy 2 naphthoate lyase (R_rxn02898), EC 4.1.3.36
   O-Succinylbenzoyl-CoA → Coenzyme A + 1,4-Dihydroxy-2-naphthoate  (cytosol)
   Genes: Aliivibrio_sp._A11_bc57__testmultiplegenomes.RAST.CDS.351

22. S 2 Aceto 2 hydroxybutanoate pyruvate lyase carboxylating (R_rxn03194), EC 2.2.1.6
   Hydroxy ethyl Thiamin diphosphate + 2-Oxobutanoate ⇌ Thiamine diphosphate + (S)-2-Aceto-2-hydroxybutanoate  (cytosol)
   Genes: (Aliivibrio_sp._A11_bc57__testmultiplegenomes.RAST.CDS.2555 or Aliivibrio_sp._A11_bc57__testmultiplegenomes.RAST.CDS.2277) and (Aliivibrio_sp._A11_bc57__testmultiplegenomes.RAST.CDS.2554 or Aliivibrio_sp._A11_bc57__testmultiplegenomes.RAST.CDS.2278)

23. GramNegativeBiomass auto biomass (bio1)
   40.1102 ATP + 35.5403 H2O + 0.00280616 Thiamine diphosphate + 0.00280616 Riboflavin + 0.00280616 Nicotinamide adenine dinucleotide + 0.00280616 Fe2+ + 0.00280616 Iron (Fe3+) + 0.00280616 Nicotinamide adenine dinucleotide phosphate + 0.219088 L-Glutamate + 0.219088 L-Glutamine + 0.00280616 Reduced glutathione + 0.00280616 Coenzyme A + 0.0908319 UTP + 0.00280616 FMN + 0.00280616 Flavin adenine dinucleotide oxidized + 0.00280616 Pyridoxal 5'-phosphate + 0.127801 L-Methionine + 0.00280616 S-Adenosyl-L-methionine + 0.179456 L-Serine + 0.427934 L-Alanine + 0.00280616 Protoheme + 0.135407 GTP + 0.200831 L-Aspartate + 0.50987 Glycine + 0.00280616 UDP-N-acetyl-D-glucosamine + 0.285438 L-Lysine + 0.200831 L-Asparagine + 0.0841036 CTP + 0.00280616 Sulfate + 0.246697 L-Arginine + 0.00280616 Putrescine + 0.0472019 L-Tryptophan + 0.154519 L-Phenylalanine + 0.120677 L-Tyrosine + 0.211073 L-Threonine + 0.0761465 L-Cysteine + 0.00280616 5,6,7,8-Tetrahydrofolate + 0.00280616 10-Formyltetrahydrofolate + 0.00280616 5-Methyltetrahydrofolate + 0.00280616 Biotin + 0.0195795 DATP + 0.0792636 L-Histidine + 0.352233 L-Valine + 0.184355 L-Proline + 0.00280616 Adenosylcobalamin + 0.0124655 DGTP + 0.0195795 DTTP + 0.0124655 DCTP + 0.00280616 Siroheme + 0.0250106 Undecaprenyl diphosphate + 0.00280616 Zinc + 0.00280616 Spermidine + 0.00280616 Potassium + 0.375389 L-Leucine + 0.241799 L-Isoleucine + 0.00280616 ACP + 0.00280616 Calcium + 0.00280616 Copper + 0.00280616 Manganese + 0.0311453 Phosphatidylethanolamine (dioctadecanoyl, n-C18:0) + 0.0311453 Phosphatidylglycerol (dioctadecanoyl, n-C18:0) + 0.00280616 Chloride + 0.00280616 Co2+ + 0.00280616 Ubiquinone-8 + 0.00280616 Menaquinone 8 + 0.00280616 2-Demethylmenaquinone 8 + 0.0250106 Core oligosaccharide lipid A + 0.00280616 Magnesium + 0.0250106 PGP + 0.0311453 Cardiolipin (tetraoctadecanoyl, n-C18:0) + proteinsynth + dnarep + rnatrans → 40 H+ + 40 ADP + 39.9972 Phosphate + Biomass: total + 0.484608 Diphosphate + 0.00280616 5,6-Dimethylbenzimidazole + 0.00280616 Cobinamide + 0.00280616 Apoprotein + 0.0250106 PGPm1  (cytosol)

24. Peptidoglycan subunit synthesis (R_rxn10199)
   Undecaprenyl-diphospho-N-acetylmuramoyl-(N-acetylglucosamine)-L-ala-D-glu-meso-2,6-diaminopimeloyl-D-ala-D-ala + PGPm1 ⇌ Undecaprenyl diphosphate + PGP  (cytosol)
   Genes: Aliivibrio_sp._A11_bc57__testmultiplegenomes.RAST.CDS.2519 or Aliivibrio_sp._A11_bc57__testmultiplegenomes.RAST.CDS.2652

25. ATP L selenomethione S adenosyltransferase (R_rxn03264), EC 2.5.1.6
   ATP + H2O + Selenomethionine → H+ + Phosphate + Diphosphate + Se-Adenosylselenomethionine  (cytosol)
   Genes: Aliivibrio_sp._A11_bc57__testmultiplegenomes.RAST.CDS.2111 or Aliivibrio_sp._A11_bc57__testmultiplegenomes.RAST.CDS.1828

26. Undecaprenyl diphospho N acetylmuramoyl N acetylglucosamine (R_rxn03406), EC 6.3.1.2
   ATP + Ammonium + Undecaprenyl-diphospho-N-acetylmuramoyl-(N-acetylglucosamine)-L-alanyl-D-glutamyl-L-lysyl-D-alanyl-D-alanine → H+ + ADP + Phosphate + Undecaprenyl-diphospho-N-acetylmuramoyl-(N-acetylglucosamine)-L-alanyl-D-glutaminyl-L-lysyl-D-alanyl-D-alanine  (cytosol)
   Genes: Aliivibrio_sp._A11_bc57__testmultiplegenomes.RAST.CDS.2162

27. Undecaprenyl diphospho N acetylmuramoyl N acetylglucosamine (R_rxn03409), EC 6.3.1.2
   ATP + Ammonium + Undecaprenyl-diphospho-N-acetylmuramoyl-(N-acetylglucosamine)-L-ala-D-glu-meso-2,6-diaminopimeloyl-D-ala-D-ala → H+ + ADP + Phosphate + Undecaprenyl-diphospho-N-acetylmuramoyl-(N-acetylglucosamine)-L-alanyl-D-glutaminyl-meso-2,6-diaminopimeloyl-D-alanyl-D-alanine  (cytosol)
   Genes: Aliivibrio_sp._A11_bc57__testmultiplegenomes.RAST.CDS.2162

28. R05613 (R_rxn03892), EC 2.5.1.-, 2.5.1.33
   Isopentenyl diphosphate + All trans Pentaprenyl diphosphate → H+ + Diphosphate + All trans Hexaprenyl diphosphate  (cytosol)
   Genes: Aliivibrio_sp._A11_bc57__testmultiplegenomes.RAST.CDS.1999

29. R05612 (R_rxn03891), EC 2.5.1.-, 2.5.1.30
   Isopentenyl diphosphate + All trans Hexaprenyl diphosphate → H+ + Diphosphate + All-trans-Heptaprenyl diphosphate  (cytosol)
   Genes: Aliivibrio_sp._A11_bc57__testmultiplegenomes.RAST.CDS.1999

30. nitric oxide NADPH2 oxygen oxidoreductase (R_rxn03990), EC 1.14.12.17
   2 O2 + Nicotinamide adenine dinucleotide - reduced + 2 Nitric oxide → H+ + Nicotinamide adenine dinucleotide + 2 Nitrate  (cytosol)
   Genes: Aliivibrio_sp._A11_bc57__testmultiplegenomes.RAST.CDS.2500

31. nitric oxide NADPH2 oxygen oxidoreductase (R_rxn03991), EC 1.14.12.17
   2 O2 + Nicotinamide adenine dinucleotide phosphate - reduced + 2 Nitric oxide → H+ + Nicotinamide adenine dinucleotide phosphate + 2 Nitrate  (cytosol)
   Genes: Aliivibrio_sp._A11_bc57__testmultiplegenomes.RAST.CDS.2500

32. R06063 (R_rxn04132)
   H2O + 5-Hydroxyisourate → H+ + CO2 + alltn_R  (cytosol)
   Genes: unknown gene

33. R06064 (R_rxn04133)
   H2O + 5-Hydroxyisourate → H+ + CO2 + Allantoin  (cytosol)
   Genes: unknown gene

34. FACOAL140ISO (R_rxn05247), EC 6.2.1.3
   ATP + Coenzyme A + Fatty acid (Iso-C14:0) → Diphosphate + AMP + itdcoa  (cytosol)
   Genes: Aliivibrio_sp._A11_bc57__testmultiplegenomes.RAST.CDS.311 or Aliivibrio_sp._A11_bc57__testmultiplegenomes.RAST.CDS.2561 or Aliivibrio_sp._A11_bc57__testmultiplegenomes.RAST.CDS.2553 or Aliivibrio_sp._A11_bc57__testmultiplegenomes.RAST.CDS.1718

35. isotetradecanoyl glycerol 3 phosphate O acyltransferase (R_rxn10207), EC 2.3.1.15
   Glycerol 3-phosphate + itdcoa → Coenzyme A + 1itdecg3p  (cytosol)
   Genes: Aliivibrio_sp._A11_bc57__testmultiplegenomes.RAST.CDS.2383

36. FACOAL150anteiso (R_rxn05248), EC 6.2.1.3
   ATP + Coenzyme A + Fatty acid (Anteiso-C15:0) → Diphosphate + AMP + aipdcoa  (cytosol)
   Genes: Aliivibrio_sp._A11_bc57__testmultiplegenomes.RAST.CDS.2553 or Aliivibrio_sp._A11_bc57__testmultiplegenomes.RAST.CDS.1718 or Aliivibrio_sp._A11_bc57__testmultiplegenomes.RAST.CDS.311 or Aliivibrio_sp._A11_bc57__testmultiplegenomes.RAST.CDS.2561

37. anteisopentadecanoyl glycerol 3 phosphate O acyltransferase (R_rxn10209), EC 2.3.1.15
   Glycerol 3-phosphate + aipdcoa → Coenzyme A + 1aipdecg3p  (cytosol)
   Genes: Aliivibrio_sp._A11_bc57__testmultiplegenomes.RAST.CDS.2383

38. FACOAL150ISO (R_rxn05249), EC 6.2.1.3
   ATP + Coenzyme A + Fatty acid (Iso-C15:0) → Diphosphate + AMP + ipdcoa  (cytosol)
   Genes: Aliivibrio_sp._A11_bc57__testmultiplegenomes.RAST.CDS.1718 or Aliivibrio_sp._A11_bc57__testmultiplegenomes.RAST.CDS.2553 or Aliivibrio_sp._A11_bc57__testmultiplegenomes.RAST.CDS.2561 or Aliivibrio_sp._A11_bc57__testmultiplegenomes.RAST.CDS.311

39. isopentadecanoyl glycerol 3 phosphate O acyltransferase (R_rxn10208), EC 2.3.1.15
   Glycerol 3-phosphate + ipdcoa → Coenzyme A + 1ipdecg3p  (cytosol)
   Genes: Aliivibrio_sp._A11_bc57__testmultiplegenomes.RAST.CDS.2383

40. FACOAL160ISO (R_rxn05250), EC 6.2.1.3
   ATP + Coenzyme A + Fatty acid (iso-C16:0) → Diphosphate + AMP + ihdcoa  (cytosol)
   Genes: Aliivibrio_sp._A11_bc57__testmultiplegenomes.RAST.CDS.2553 or Aliivibrio_sp._A11_bc57__testmultiplegenomes.RAST.CDS.1718 or Aliivibrio_sp._A11_bc57__testmultiplegenomes.RAST.CDS.311 or Aliivibrio_sp._A11_bc57__testmultiplegenomes.RAST.CDS.2561

41. isohexadecanoyl glycerol 3 phosphate O acyltransferase (R_rxn10210), EC 2.3.1.15
   Glycerol 3-phosphate + ihdcoa → Coenzyme A + 1ihdecg3p  (cytosol)
   Genes: Aliivibrio_sp._A11_bc57__testmultiplegenomes.RAST.CDS.2383

42. FACOAL170anteiso (R_rxn05251), EC 6.2.1.3
   ATP + Coenzyme A + Fatty acid (Anteiso-C17:0) → Diphosphate + AMP + aihpdcoa  (cytosol)
   Genes: Aliivibrio_sp._A11_bc57__testmultiplegenomes.RAST.CDS.311 or Aliivibrio_sp._A11_bc57__testmultiplegenomes.RAST.CDS.2561 or Aliivibrio_sp._A11_bc57__testmultiplegenomes.RAST.CDS.2553 or Aliivibrio_sp._A11_bc57__testmultiplegenomes.RAST.CDS.1718

43. anteisoheptadecanoyl glycerol 3 phosphate O acyltransferase (R_rxn10206), EC 2.3.1.15
   Glycerol 3-phosphate + aihpdcoa → Coenzyme A + 1aihpdecg3p  (cytosol)
   Genes: Aliivibrio_sp._A11_bc57__testmultiplegenomes.RAST.CDS.2383

44. FACOAL170ISO (R_rxn05252), EC 6.2.1.3
   ATP + Coenzyme A + Fatty acid (Iso-C17:0) → Diphosphate + AMP + ihpdcoa  (cytosol)
   Genes: Aliivibrio_sp._A11_bc57__testmultiplegenomes.RAST.CDS.1718 or Aliivibrio_sp._A11_bc57__testmultiplegenomes.RAST.CDS.2553 or Aliivibrio_sp._A11_bc57__testmultiplegenomes.RAST.CDS.2561 or Aliivibrio_sp._A11_bc57__testmultiplegenomes.RAST.CDS.311

45. isoheptadecanoyl glycerol 3 phosphate O acyltransferase (R_rxn10205), EC 2.3.1.15
   Glycerol 3-phosphate + ihpdcoa → Coenzyme A + 1ihpdecg3p  (cytosol)
   Genes: Aliivibrio_sp._A11_bc57__testmultiplegenomes.RAST.CDS.2383

46. 4 methyl 3 hydroxy hexanoyl ACP hydro lyase (R_rxn05361), EC 4.2.1.0
   4-methyl-3-hydroxy-hexanoyl-ACP ⇌ H2O + 4mthex2eACP  (cytosol)
   Genes: Aliivibrio_sp._A11_bc57__testmultiplegenomes.RAST.CDS.53 or Aliivibrio_sp._A11_bc57__testmultiplegenomes.RAST.CDS.873

47. 6 methyl 3 hydroxy octanoyl ACP hydro lyase (R_rxn05365), EC 4.2.1.0
   6m3hocACP ⇌ H2O + 6mtoct2eACP  (cytosol)
   Genes: Aliivibrio_sp._A11_bc57__testmultiplegenomes.RAST.CDS.873

48. 8 methyl 3 hydroxy decanoyl ACP hydro lyase (R_rxn05369), EC 4.2.1.0
   8m3hdcaACP ⇌ H2O + 8mtdec2eACP  (cytosol)
   Genes: Aliivibrio_sp._A11_bc57__testmultiplegenomes.RAST.CDS.873

49. 10 methyl 3 hydroxy dodecanoyl ACP hydro lyase (R_rxn05373), EC 4.2.1.0
   10m3hddcaACP ⇌ H2O + 10mtddec2eACP  (cytosol)
   Genes: Aliivibrio_sp._A11_bc57__testmultiplegenomes.RAST.CDS.53 or Aliivibrio_sp._A11_bc57__testmultiplegenomes.RAST.CDS.873

50. 12 methyl 3 hydroxy tetra decanoyl ACP hydro lyase (R_rxn05377), EC 4.2.1.0
   12m3hmyrsACP ⇌ H2O + 12mtmrs2eACP  (cytosol)
   Genes: Aliivibrio_sp._A11_bc57__testmultiplegenomes.RAST.CDS.873

51. 14 methyl 3 hydroxy hexa decanoyl ACP hydro lyase (R_rxn05381), EC 4.2.1.0
   14m3hpalmACP ⇌ H2O + 14mtpalm2eACP  (cytosol)
   Genes: Aliivibrio_sp._A11_bc57__testmultiplegenomes.RAST.CDS.53 or Aliivibrio_sp._A11_bc57__testmultiplegenomes.RAST.CDS.873

52. 5 methyl 3 hydroxy hexanoyl ACP hydro lyase (R_rxn05386), EC 4.2.1.0
   5m3hhexACP ⇌ H2O + 5mthex2eACP  (cytosol)
   Genes: Aliivibrio_sp._A11_bc57__testmultiplegenomes.RAST.CDS.53 or Aliivibrio_sp._A11_bc57__testmultiplegenomes.RAST.CDS.873

53. 7 methyl 3 hydroxy octanoyl ACP hydro lyase (R_rxn05390), EC 4.2.1.0
   7m3hocACP ⇌ H2O + 7mtoct2eACP  (cytosol)
   Genes: Aliivibrio_sp._A11_bc57__testmultiplegenomes.RAST.CDS.53 or Aliivibrio_sp._A11_bc57__testmultiplegenomes.RAST.CDS.873

54. 9 methyl 3 hydroxy decanoyl ACP hydro lyase (R_rxn05394), EC 4.2.1.0
   9m3hdcaACP ⇌ H2O + 9mtdec2eACP  (cytosol)
   Genes: Aliivibrio_sp._A11_bc57__testmultiplegenomes.RAST.CDS.873

55. 11 methyl 3 hydroxy dodecanoyl ACP hydro lyase (R_rxn05398), EC 4.2.1.0
   11m3hddcaACP ⇌ H2O + 11mtddec2eACP  (cytosol)
   Genes: Aliivibrio_sp._A11_bc57__testmultiplegenomes.RAST.CDS.873 or Aliivibrio_sp._A11_bc57__testmultiplegenomes.RAST.CDS.53

56. 13 methyl 3 hydroxy tetra decanoyl ACP hydro lyase (R_rxn05402), EC 4.2.1.0
   13m3hmyrsACP ⇌ H2O + 13mtmrs2eACP  (cytosol)
   Genes: Aliivibrio_sp._A11_bc57__testmultiplegenomes.RAST.CDS.873

57. 15 methyl 3 hydroxy hexa decanoyl ACP hydro lyase (R_rxn05406), EC 4.2.1.0
   15m3hpalmACP ⇌ H2O + 15mtpalm2eACP  (cytosol)
   Genes: Aliivibrio_sp._A11_bc57__testmultiplegenomes.RAST.CDS.873 or Aliivibrio_sp._A11_bc57__testmultiplegenomes.RAST.CDS.53

58. Acyl carrier protein acetyltransferase (R_rxn05457)
   Coenzyme A + Myristoyl-ACP (n-C14:0ACP) ⇌ Tetradecanoyl-CoA (n-C14:0CoA) + ACP  (cytosol)
   Genes: Aliivibrio_sp._A11_bc57__testmultiplegenomes.RAST.CDS.269

59. stearyl ACP acyl carrier protein transferase (R_rxn05459), EC 2.3.1.3
   H+ + Coenzyme A + Octadecanoyl-ACP (n-C18:0ACP) ⇌ ACP + Stearoyl-CoA (n-C18:0CoA)  (cytosol)
   Genes: Aliivibrio_sp._A11_bc57__testmultiplegenomes.RAST.CDS.269

60. acyl acyl carrier protein synthetase n C14 1 (R_rxn08015), EC 6.2.1.20
   ATP + ACP + Tetradecenoate (n-C14:1) → 2 H+ + Diphosphate + AMP + Cis-tetradec-7-enoyl-[acyl-carrier protein] (n-C14:1)  (cytosol)
   Genes: Aliivibrio_sp._A11_bc57__testmultiplegenomes.RAST.CDS.300 or Aliivibrio_sp._A11_bc57__testmultiplegenomes.RAST.CDS.1394 or Aliivibrio_sp._A11_bc57__testmultiplegenomes.RAST.CDS.1395 or Aliivibrio_sp._A11_bc57__testmultiplegenomes.RAST.CDS.271

61. glycerol 3 phosphate acyltransferase C14 1 (R_rxn08548), EC 2.3.1.15
   2 H+ + Glycerol 3-phosphate + Cis-tetradec-7-enoyl-[acyl-carrier protein] (n-C14:1) → ACP + 1-tetradec-7-enoyl-sn-glycerol 3-phosphate  (cytosol)
   Genes: Aliivibrio_sp._A11_bc57__testmultiplegenomes.RAST.CDS.2383 or (Aliivibrio_sp._A11_bc57__testmultiplegenomes.RAST.CDS.300 or Aliivibrio_sp._A11_bc57__testmultiplegenomes.RAST.CDS.1394 or Aliivibrio_sp._A11_bc57__testmultiplegenomes.RAST.CDS.271 or Aliivibrio_sp._A11_bc57__testmultiplegenomes.RAST.CDS.1395)

62. Lysophospholipase L1 2 acylglycerophosphotidate n C14 1 periplasm (R_rxn08798), EC 3.1.1.5
   H2O + 1-tetradec-7-enoyl-sn-glycerol 3-phosphate → 2 H+ + Glycerol 3-phosphate + Tetradecenoate (n-C14:1)  (cytosol)
   Genes: (Aliivibrio_sp._A11_bc57__testmultiplegenomes.RAST.CDS.2963 or Aliivibrio_sp._A11_bc57__testmultiplegenomes.RAST.CDS.3018) or (Aliivibrio_sp._A11_bc57__testmultiplegenomes.RAST.CDS.1154 or Aliivibrio_sp._A11_bc57__testmultiplegenomes.RAST.CDS.2344)

63. glycerol 3 phosphate acyltransferase C12 0 (R_rxn08546), EC 2.3.1.15
   Glycerol 3-phosphate + Dodecanoyl-ACP (n-C12:0ACP) → ACP + 1-dodecanoyl-sn-glycerol 3-phosphate  (cytosol)
   Genes: Aliivibrio_sp._A11_bc57__testmultiplegenomes.RAST.CDS.2383 or (Aliivibrio_sp._A11_bc57__testmultiplegenomes.RAST.CDS.300 or Aliivibrio_sp._A11_bc57__testmultiplegenomes.RAST.CDS.1395 or Aliivibrio_sp._A11_bc57__testmultiplegenomes.RAST.CDS.271 or Aliivibrio_sp._A11_bc57__testmultiplegenomes.RAST.CDS.1394)

64. Lysophospholipase L1 2 acylglycerophosphotidate n C12 0 periplasm (R_rxn08796), EC 3.1.1.5
   H2O + 1-dodecanoyl-sn-glycerol 3-phosphate ⇌ H+ + Glycerol 3-phosphate + Dodecanoate (n-C12:0)  (cytosol)
   Genes: (Aliivibrio_sp._A11_bc57__testmultiplegenomes.RAST.CDS.3018 or Aliivibrio_sp._A11_bc57__testmultiplegenomes.RAST.CDS.2963) or (Aliivibrio_sp._A11_bc57__testmultiplegenomes.RAST.CDS.2344 or Aliivibrio_sp._A11_bc57__testmultiplegenomes.RAST.CDS.1154)

65. laurate acyl carrier protein ligase (R_rxn08020), EC 6.2.1.20
   ATP + ACP + Dodecanoate (n-C12:0) → H+ + Diphosphate + AMP + Dodecanoyl-ACP (n-C12:0ACP)  (cytosol)
   Genes: (Aliivibrio_sp._A11_bc57__testmultiplegenomes.RAST.CDS.1394 or Aliivibrio_sp._A11_bc57__testmultiplegenomes.RAST.CDS.271 or Aliivibrio_sp._A11_bc57__testmultiplegenomes.RAST.CDS.1395 or Aliivibrio_sp._A11_bc57__testmultiplegenomes.RAST.CDS.300) or Aliivibrio_sp._A11_bc57__testmultiplegenomes.RAST.CDS.354

66. Lysophospholipase L1 2 acylglycerophosphoethanolamine n C12 0 periplasm (R_rxn08803), EC 3.1.1.5
   H2O + 1-Acyl-sn-glycero-3-phosphoethanolamine (n-C12:0) ⇌ H+ + Sn-Glycero-3-phosphoethanolamine + Dodecanoate (n-C12:0)  (cytosol)
   Genes: (Aliivibrio_sp._A11_bc57__testmultiplegenomes.RAST.CDS.2963 or Aliivibrio_sp._A11_bc57__testmultiplegenomes.RAST.CDS.3018) or (Aliivibrio_sp._A11_bc57__testmultiplegenomes.RAST.CDS.2344 or Aliivibrio_sp._A11_bc57__testmultiplegenomes.RAST.CDS.1154)

67. Lysophospholipase L1 2 acylglycerophosphoglycerol n C12 0 periplasm (R_rxn08810), EC 3.1.1.5
   H2O + 1-Acyl-sn-glycero-3-phosphoglycerol (n-C12:0) ⇌ H+ + Dodecanoate (n-C12:0) + Glycerophosphoglycerol  (cytosol)
   Genes: (Aliivibrio_sp._A11_bc57__testmultiplegenomes.RAST.CDS.2963 or Aliivibrio_sp._A11_bc57__testmultiplegenomes.RAST.CDS.3018) or (Aliivibrio_sp._A11_bc57__testmultiplegenomes.RAST.CDS.2344 or Aliivibrio_sp._A11_bc57__testmultiplegenomes.RAST.CDS.1154)

68. Lysophospholipase L2 2 acylglycerophosphotidate n C12 0 (R_rxn08817), EC 3.1.1.5
   H2O + 2-dodecanoyl-sn-glycerol 3-phosphate ⇌ 2 H+ + Glycerol 3-phosphate + Dodecanoate (n-C12:0)  (cytosol)
   Genes: (Aliivibrio_sp._A11_bc57__testmultiplegenomes.RAST.CDS.2963 or Aliivibrio_sp._A11_bc57__testmultiplegenomes.RAST.CDS.3018) or (Aliivibrio_sp._A11_bc57__testmultiplegenomes.RAST.CDS.1154 or Aliivibrio_sp._A11_bc57__testmultiplegenomes.RAST.CDS.2344)

69. Lysophospholipase L2 2 acylglycerophosphoethanolamine n C12 0 (R_rxn08838), EC 3.1.1.5
   H2O + 2-Acyl-sn-glycero-3-phosphoethanolamine (n-C12:0) ⇌ H+ + Sn-Glycero-3-phosphoethanolamine + Dodecanoate (n-C12:0)  (cytosol)
   Genes: (Aliivibrio_sp._A11_bc57__testmultiplegenomes.RAST.CDS.3018 or Aliivibrio_sp._A11_bc57__testmultiplegenomes.RAST.CDS.2963) or (Aliivibrio_sp._A11_bc57__testmultiplegenomes.RAST.CDS.1154 or Aliivibrio_sp._A11_bc57__testmultiplegenomes.RAST.CDS.2344)

70. Lysophospholipase L2 2 acylglycerophosphoglycerol n C12 0 (R_rxn08845), EC 3.1.1.5
   H2O + 2-Acyl-sn-glycero-3-phosphoglycerol (n-C12:0) ⇌ H+ + Dodecanoate (n-C12:0) + Glycerophosphoglycerol  (cytosol)
   Genes: (Aliivibrio_sp._A11_bc57__testmultiplegenomes.RAST.CDS.2963 or Aliivibrio_sp._A11_bc57__testmultiplegenomes.RAST.CDS.3018) or (Aliivibrio_sp._A11_bc57__testmultiplegenomes.RAST.CDS.1154 or Aliivibrio_sp._A11_bc57__testmultiplegenomes.RAST.CDS.2344)

71. Glycerophosphodiester phosphodiesterase (R_rxn08669), EC 3.1.4.46
   H2O + Glycerophosphoglycerol → H+ + Glycerol 3-phosphate + Glycerol  (cytosol)
   Genes: Aliivibrio_sp._A11_bc57__testmultiplegenomes.RAST.CDS.3252

72. glycerol 3 phosphate acyltransferase C14 0 (R_rxn08547), EC 2.3.1.15
   Glycerol 3-phosphate + Myristoyl-ACP (n-C14:0ACP) → ACP + 1-tetradecanoyl-sn-glycerol 3-phosphate  (cytosol)
   Genes: Aliivibrio_sp._A11_bc57__testmultiplegenomes.RAST.CDS.2383

73. 1 tetradecanoyl sn glycerol 3 phosphate O acyltransferase n C14 0 (R_rxn08084), EC 2.3.1.51
   H+ + Myristoyl-ACP (n-C14:0ACP) + 1-tetradecanoyl-sn-glycerol 3-phosphate → ACP + 1,2-ditetradecanoyl-sn-glycerol 3-phosphate  (cytosol)
   Genes: Aliivibrio_sp._A11_bc57__testmultiplegenomes.RAST.CDS.1865

74. palmitate acyl carrier protein ligase (R_rxn08016), EC 6.2.1.20
   ATP + Hexadecanoate (n-C16:0) + ACP → 2 H+ + Diphosphate + AMP + Palmitoyl-ACP (n-C16:0ACP)  (cytosol)
   Genes: Aliivibrio_sp._A11_bc57__testmultiplegenomes.RAST.CDS.354

75. 3 Oxooctodecanoyl ACP malonyl acyl carrier protein C acyltransferase decarboxylating (R_rxn05460), EC 2.3.1.0
   Palmitoyl-ACP (n-C16:0ACP) + Malonyl-[acyl-carrier protein] → CO2 + ACP + 3ooctdecACP  (cytosol)
   Genes: Aliivibrio_sp._A11_bc57__testmultiplegenomes.RAST.CDS.319 or (Aliivibrio_sp._A11_bc57__testmultiplegenomes.RAST.CDS.272 or Aliivibrio_sp._A11_bc57__testmultiplegenomes.RAST.CDS.301) or Aliivibrio_sp._A11_bc57__testmultiplegenomes.RAST.CDS.1384 or Aliivibrio_sp._A11_bc57__testmultiplegenomes.RAST.CDS.1397

76. 3 Hydroxyoctodecanoyl ACP NADP plus oxidoreductase (R_rxn05461), EC 1.1.1.0
   H+ + Nicotinamide adenine dinucleotide phosphate - reduced + 3ooctdecACP ⇌ Nicotinamide adenine dinucleotide phosphate + 3hoctdecACP  (cytosol)
   Genes: Aliivibrio_sp._A11_bc57__testmultiplegenomes.RAST.CDS.270

77. trans Octodec 2 enoyl ACP hydro lyase (R_rxn05462), EC 4.2.1.0
   3hoctdecACP ⇌ H2O + Trans-octadec-2-enoyl-[acyl-carrier protein]  (cytosol)
   Genes: Aliivibrio_sp._A11_bc57__testmultiplegenomes.RAST.CDS.53

78. 3 hydroxyacyl acyl carrier protein dehydratase n C18 0 (R_rxn07979), EC 4.2.1.61
   (R)-3-Hydroxyoctadecanoyl-[acyl-carrier protein] ⇌ H2O + Trans-octadec-2-enoyl-[acyl-carrier protein]  (cytosol)
   Genes: Aliivibrio_sp._A11_bc57__testmultiplegenomes.RAST.CDS.53

79. acyl acyl carrier protein synthetase n C16 1 (R_rxn08017), EC 6.2.1.20
   ATP + ACP + Hexadecenoate (n-C16:1) → 2 H+ + Diphosphate + AMP + Cis-hexadec-9-enoyl-[acyl-carrier protein] (n-C16:1)  (cytosol)
   Genes: Aliivibrio_sp._A11_bc57__testmultiplegenomes.RAST.CDS.354 or (Aliivibrio_sp._A11_bc57__testmultiplegenomes.RAST.CDS.1394 or Aliivibrio_sp._A11_bc57__testmultiplegenomes.RAST.CDS.1395 or Aliivibrio_sp._A11_bc57__testmultiplegenomes.RAST.CDS.271 or Aliivibrio_sp._A11_bc57__testmultiplegenomes.RAST.CDS.300)

80. glycerol 3 phosphate acyltransferase C16 1 (R_rxn08550), EC 2.3.1.15
   2 H+ + Glycerol 3-phosphate + Cis-hexadec-9-enoyl-[acyl-carrier protein] (n-C16:1) → ACP + 1-hexadec-9-enoyl-sn-glycerol 3-phosphate  (cytosol)
   Genes: Aliivibrio_sp._A11_bc57__testmultiplegenomes.RAST.CDS.2383

81. Lysophospholipase L1 2 acylglycerophosphotidate n C16 1 periplasm (R_rxn08800), EC 3.1.1.5
   H2O + 1-hexadec-9-enoyl-sn-glycerol 3-phosphate ⇌ 2 H+ + Glycerol 3-phosphate + Hexadecenoate (n-C16:1)  (cytosol)
   Genes: (Aliivibrio_sp._A11_bc57__testmultiplegenomes.RAST.CDS.2963 or Aliivibrio_sp._A11_bc57__testmultiplegenomes.RAST.CDS.3018) or (Aliivibrio_sp._A11_bc57__testmultiplegenomes.RAST.CDS.2344 or Aliivibrio_sp._A11_bc57__testmultiplegenomes.RAST.CDS.1154)

82. glycerol 3 phosphate acyltransferase C16 0 (R_rxn08549), EC 2.3.1.15
   2 H+ + Glycerol 3-phosphate + Palmitoyl-ACP (n-C16:0ACP) → ACP + 1-hexadecanoyl-sn-glycerol 3-phosphate  (cytosol)
   Genes: Aliivibrio_sp._A11_bc57__testmultiplegenomes.RAST.CDS.2383 or (Aliivibrio_sp._A11_bc57__testmultiplegenomes.RAST.CDS.300 or Aliivibrio_sp._A11_bc57__testmultiplegenomes.RAST.CDS.271 or Aliivibrio_sp._A11_bc57__testmultiplegenomes.RAST.CDS.1395 or Aliivibrio_sp._A11_bc57__testmultiplegenomes.RAST.CDS.1394)

83. Lysophospholipase L1 2 acylglycerophosphotidate n C16 0 periplasm (R_rxn08799), EC 3.1.1.5
   H2O + 1-hexadecanoyl-sn-glycerol 3-phosphate ⇌ 2 H+ + Glycerol 3-phosphate + Hexadecanoate (n-C16:0)  (cytosol)
   Genes: (Aliivibrio_sp._A11_bc57__testmultiplegenomes.RAST.CDS.3018 or Aliivibrio_sp._A11_bc57__testmultiplegenomes.RAST.CDS.2963) or (Aliivibrio_sp._A11_bc57__testmultiplegenomes.RAST.CDS.1154 or Aliivibrio_sp._A11_bc57__testmultiplegenomes.RAST.CDS.2344)

84. glycerol 3 phosphate acyltransferase C18 0 (R_rxn08551), EC 2.3.1.15
   H+ + Glycerol 3-phosphate + Octadecanoyl-ACP (n-C18:0ACP) → ACP + 1-octadecanoyl-sn-glycerol 3-phosphate  (cytosol)
   Genes: Aliivibrio_sp._A11_bc57__testmultiplegenomes.RAST.CDS.2383

85. Lysophospholipase L1 2 acylglycerophosphotidate n C18 0 periplasm (R_rxn08801), EC 3.1.1.5
   H2O + 1-octadecanoyl-sn-glycerol 3-phosphate ⇌ H+ + Glycerol 3-phosphate + Octadecanoate (n-C18:0)  (cytosol)
   Genes: (Aliivibrio_sp._A11_bc57__testmultiplegenomes.RAST.CDS.3018 or Aliivibrio_sp._A11_bc57__testmultiplegenomes.RAST.CDS.2963) or (Aliivibrio_sp._A11_bc57__testmultiplegenomes.RAST.CDS.1154 or Aliivibrio_sp._A11_bc57__testmultiplegenomes.RAST.CDS.2344)

86. glycerol 3 phosphate acyltransferase C18 1 (R_rxn08552), EC 2.3.1.15
   2 H+ + Glycerol 3-phosphate + Cis-octadec-11-enoyl-[acyl-carrier protein] (n-C18:1) → ACP + 1-octadec-11-enoyl-sn-glycerol 3-phosphate  (cytosol)
   Genes: Aliivibrio_sp._A11_bc57__testmultiplegenomes.RAST.CDS.2383

87. 1 octadec 7 enoyl sn glycerol 3 phosphate O acyltransferase n C18 1 (R_rxn08089), EC 2.3.1.51
   H+ + 1-octadec-11-enoyl-sn-glycerol 3-phosphate + Cis-octadec-11-enoyl-[acyl-carrier protein] (n-C18:1) → ACP + 1,2-dioctadec-11-enoyl-sn-glycerol 3-phosphate  (cytosol)
   Genes: Aliivibrio_sp._A11_bc57__testmultiplegenomes.RAST.CDS.1865

88. RXN 5741c (R_rxn08022), EC 6.2.1.20, 6.2.1.47
   ATP + ACP + Octanoate (n-C8:0) → H+ + Diphosphate + AMP + Octanoyl-ACP (n-C8:0ACP)  (cytosol)
   Genes: Aliivibrio_sp._A11_bc57__testmultiplegenomes.RAST.CDS.354

89. diacylglycerol kinase n C18 1 (R_rxn08300), EC 2.7.1.107
   ATP + 1,2-Diacyl-sn-glycerol (dioctadec-11-enoyl, n-C18:1) ⇌ ADP + 1,2-dioctadec-11-enoyl-sn-glycerol 3-phosphate  (cytosol)
   Genes: Aliivibrio_sp._A11_bc57__testmultiplegenomes.RAST.CDS.1849

90. CDP diacylglycerol synthetase n C18 1 (R_rxn08312), EC 2.7.7.41
   CTP + 1,2-dioctadec-11-enoyl-sn-glycerol 3-phosphate → H+ + Diphosphate + CDP-1,2-dioctadec-11-enoylglycerol  (cytosol)
   Genes: Aliivibrio_sp._A11_bc57__testmultiplegenomes.RAST.CDS.47

91. Phosphatidylglycerol synthase n C18 1 (R_rxn09114), EC 2.7.8.5
   Glycerol 3-phosphate + CDP-1,2-dioctadec-11-enoylglycerol ⇌ CMP + Phosphatidylglycerophosphate (dioctadec-11-enoyl, n-C18:1)  (cytosol)
   Genes: Aliivibrio_sp._A11_bc57__testmultiplegenomes.RAST.CDS.392

92. phosphatidylglycerol phosphate phosphatase periplasm n C18 1 (R_rxn09107), EC 3.1.3.27
   H2O + Phosphatidylglycerophosphate (dioctadec-11-enoyl, n-C18:1) → H+ + Phosphate + Phosphatidylglycerol (dioctadec-11-enoyl, n-C18:1)  (cytosol)
   Genes: Aliivibrio_sp._A11_bc57__testmultiplegenomes.RAST.CDS.1537 or Aliivibrio_sp._A11_bc57__testmultiplegenomes.RAST.CDS.526

93. Phosphatidylserine syntase n C18 1 (R_rxn09211), EC 2.7.8.8
   L-Serine + CDP-1,2-dioctadec-11-enoylglycerol → 2 H+ + CMP + Phosphatidylserine (dioctadec-11-enoyl, n-C18:1)  (cytosol)
   Genes: Aliivibrio_sp._A11_bc57__testmultiplegenomes.RAST.CDS.2397

94. Phosphatidylserine decarboxylase n C18 1 (R_rxn09203), EC 4.1.1.65
   2 H+ + Phosphatidylserine (dioctadec-11-enoyl, n-C18:1) → CO2 + Phosphatidylethanolamine (dioctadec-11-enoyl, n-C18:1)  (cytosol)
   Genes: Aliivibrio_sp._A11_bc57__testmultiplegenomes.RAST.CDS.3268 or Aliivibrio_sp._A11_bc57__testmultiplegenomes.RAST.CDS.2485 or Aliivibrio_sp._A11_bc57__testmultiplegenomes.RAST.CDS.3274

95. Lysophospholipase L1 2 acylglycerophosphotidate n C18 1 periplasm (R_rxn08802), EC 3.1.1.5
   H2O + 1-octadec-11-enoyl-sn-glycerol 3-phosphate ⇌ 2 H+ + Glycerol 3-phosphate + Octadecenoate (n-C18:1)  (cytosol)
   Genes: (Aliivibrio_sp._A11_bc57__testmultiplegenomes.RAST.CDS.3018 or Aliivibrio_sp._A11_bc57__testmultiplegenomes.RAST.CDS.2963) or (Aliivibrio_sp._A11_bc57__testmultiplegenomes.RAST.CDS.1154 or Aliivibrio_sp._A11_bc57__testmultiplegenomes.RAST.CDS.2344)

96. glycerol 3 phosphate dehydrogenase menaquinone 8 (R_rxn08557), EC 1.1.99.5
   Glycerol 3-phosphate + Menaquinone 8 → Dihydroxyacetone phosphate + Menaquinol 8  (cytosol)
   Genes: Aliivibrio_sp._A11_bc57__testmultiplegenomes.RAST.CDS.3281 or (Aliivibrio_sp._A11_bc57__testmultiplegenomes.RAST.CDS.3289 and Aliivibrio_sp._A11_bc57__testmultiplegenomes.RAST.CDS.3290)

97. Glycerone phosphate phosphohydrolase (R_rxn00743), EC 3.1.3.1, 3.1.3.2
   H2O + Dihydroxyacetone phosphate → Phosphate + Dihydroxyacetone  (cytosol)
   Genes: Aliivibrio_sp._A11_bc57__testmultiplegenomes.RAST.CDS.718

98. fumarate reductase (R_rxn08527), EC 1.3.99.1
   Fumarate + Menaquinol 8 ⇌ Succinate + Menaquinone 8  (cytosol)
   Genes: Aliivibrio_sp._A11_bc57__testmultiplegenomes.RAST.CDS.2479 and Aliivibrio_sp._A11_bc57__testmultiplegenomes.RAST.CDS.1421 and Aliivibrio_sp._A11_bc57__testmultiplegenomes.RAST.CDS.1422 and Aliivibrio_sp._A11_bc57__testmultiplegenomes.RAST.CDS.2480

99. dihydroorotic acid menaquinone 8 (R_rxn08336), EC 1.3.3.1
   dhor_S + Menaquinone 8 → Orotate + Menaquinol 8  (cytosol)
   Genes: Aliivibrio_sp._A11_bc57__testmultiplegenomes.RAST.CDS.880

100. Trimethylamine N oxide reductase menaquinol 8 (R_rxn09313)
   H+ + Menaquinol 8 + Trimethylamine N-oxide ⇌ H2O + Menaquinone 8 + Trimethylamine  (cytosol)
   Genes: Aliivibrio_sp._A11_bc57__testmultiplegenomes.RAST.CDS.4162 or Aliivibrio_sp._A11_bc57__testmultiplegenomes.RAST.CDS.3341 or Aliivibrio_sp._A11_bc57__testmultiplegenomes.RAST.CDS.3340 or Aliivibrio_sp._A11_bc57__testmultiplegenomes.RAST.CDS.4163

101. NADH dehydrogenase menaquinone 8 0 protons (R_rxn08971), EC 1.6.5.3
   H+ + Nicotinamide adenine dinucleotide - reduced + Menaquinone 8 → Nicotinamide adenine dinucleotide + Menaquinol 8  (cytosol)
   Genes: Aliivibrio_sp._A11_bc57__testmultiplegenomes.RAST.CDS.2455 or Aliivibrio_sp._A11_bc57__testmultiplegenomes.RAST.CDS.1062 or Aliivibrio_sp._A11_bc57__testmultiplegenomes.RAST.CDS.2763

102. R02508 (R_rxn01816), EC 2.5.1.48
   H+ + Succinate + L-Cystathionine ⇌ L-Cysteine + O-Succinyl-L-homoserine  (cytosol)
   Genes: Aliivibrio_sp._A11_bc57__testmultiplegenomes.RAST.CDS.2550

103. Gly Cys aminopeptidase (R_rxn12844), EC 3.4.11.2
   H2O + glycys ⇌ Glycine + L-Cysteine  (cytosol)
   Genes: Aliivibrio_sp._A11_bc57__testmultiplegenomes.RAST.CDS.41 or Aliivibrio_sp._A11_bc57__testmultiplegenomes.RAST.CDS.883 or Aliivibrio_sp._A11_bc57__testmultiplegenomes.RAST.CDS.1854 or Aliivibrio_sp._A11_bc57__testmultiplegenomes.RAST.CDS.1634

104. methionyl aminopeptidase (R_rxn12634)
   H2O + L glycinylglutamate ⇌ L-Glutamate + Glycine  (cytosol)
   Genes: Aliivibrio_sp._A11_bc57__testmultiplegenomes.RAST.CDS.41 or Aliivibrio_sp._A11_bc57__testmultiplegenomes.RAST.CDS.883 or Aliivibrio_sp._A11_bc57__testmultiplegenomes.RAST.CDS.1854 or Aliivibrio_sp._A11_bc57__testmultiplegenomes.RAST.CDS.1634

105. 10 Formyltetrahydrofolate L glutamate ligase ADP forming (R_rxn01210), EC 6.3.2.12, 6.3.2.17
   ATP + L-Glutamate + 10-Formyltetrahydrofolate → H+ + ADP + Phosphate + 10-Formyltetrahydrofolyl L-glutamate  (cytosol)
   Genes: Aliivibrio_sp._A11_bc57__testmultiplegenomes.RAST.CDS.326 and Aliivibrio_sp._A11_bc57__testmultiplegenomes.RAST.CDS.326

106. gamma glutamyltranspeptidase family protein (R_rxn02792), EC 2.3.2.2
   H+ + L-Glutamate + L-3-Cyanoalanine → H2O + CO2 + Gamma-Glutamyl-3-aminopropiononitrile  (cytosol)
   Genes: Aliivibrio_sp._A11_bc57__testmultiplegenomes.RAST.CDS.2884

107. methionyl aminopeptidase (R_rxn12640)
   H2O + alaglu ⇌ L-Glutamate + L-Alanine  (cytosol)
   Genes: Aliivibrio_sp._A11_bc57__testmultiplegenomes.RAST.CDS.41 or Aliivibrio_sp._A11_bc57__testmultiplegenomes.RAST.CDS.883 or Aliivibrio_sp._A11_bc57__testmultiplegenomes.RAST.CDS.1854 or Aliivibrio_sp._A11_bc57__testmultiplegenomes.RAST.CDS.1634